One subsystem of 203275.8 (emmamglass/PATHGENN), a genome-scale metabolic model of Tannerella forsythia 92A2: 17 reactions and 16 genes.
The model file names no subsystems; reactions are grouped by the subsystem or pathway that their identifiers have in BiGG, VMH, KEGG or MetaCyc, so a group may be only a fragment of its pathway.
Gene identifiers with a prefix, such as msu:MS0133, appear to be sequence matches in KEGG and can belong to other species.

- Shikimate + NADP ⇌ NADPH + H+ + 3-Dehydroshikimate in the cytosol. Shikimate 5-Dehydrogenase (EC 1.1.1.25, 1.1.1.282), encoded by msu:MS0133 or ptp:RCA23_c30470 or tfo:BFO_2948.
- 5-Dehydroquinate ⇌ 3-Dehydroshikimate + H2O in the cytosol. 3-DEHYDROQUINATE-DEHYDRATASE-RXN (EC 4.2.1.10), encoded by tfo:BFO_1461.
- Indoleglycerol phosphate ⇌ indol + Glyceraldehyde3-phosphate in the cytosol. (1S,2R)-1-C-(Indol-3-Yl)Glycerol 3-Phosphate D-Glyceraldehyde-3-Phosphate-Lyase (EC 4.1.2.8, 4.2.1.20), encoded by tfo:BFO_0802.
- L-Serine + indol → L-Tryptophan + H2O in the cytosol. L-Serine hydro-lyase (adding indoleglycerol-phosphate) (EC 4.2.1.122, 4.2.1.20), encoded by tfo:BFO_0802.
- Pretyrosine + H+ → H2O + CO2 + L-Phenylalanine in the cytosol. L-Arogenate hydro-lyase (decarboxylating) (EC 4.2.1.51, 4.2.1.91), encoded by tfo:BFO_1682.
- ATP + Shikimate ⇌ ADP + H+ + 3-phosphoshikimate in the cytosol. ATP:shikimate 3-phosphotransferase (EC 2.7.1.71), encoded by tfo:BFO_1759.
- 3-phosphoshikimate + Phosphoenolpyruvate → 5-O--1-Carboxyvinyl-3-phosphoshikimate + Phosphate in the cytosol. 3-Phosphoshikimate 1-Carboxyvinyltransferase (EC 2.5.1.19), encoded by tfo:BFO_0934 or een:BBD30_05545.
- 5-O--1-Carboxyvinyl-3-phosphoshikimate → Phosphate + Chorismate in the cytosol. Chorismate Synthase (EC 4.2.3.5), encoded by tfo:BFO_2024.
- L-Glutamine + Chorismate → Pyruvate + L-Glutamate + H+ + Anthranilate in the cytosol. ANS (EC 4.1.3.27), encoded by tfo:BFO_0129.
- Anthranilate + PRPP → N-5-phosphoribosyl-anthranilate + PPi + H+ in the cytosol. ANPRT (EC 2.4.2.18), encoded by daa:AKL17_1428.
- NH3 + Chorismate → H2O + Pyruvate + H+ + Anthranilate in the cytosol. Chorismate Pyruvate-Lyase (Amino-Accepting; Anthranilate-Forming) (EC 4.1.3.27), encoded by tfo:BFO_0129.
- Chorismate → Prephenate in the cytosol. Chorismate Mutase (EC 5.4.99.5), encoded by tfo:BFO_1680.
- Prephenate + NAD → CO2 + p-hydroxyphenylpyruvate + NADH in the cytosol. Prephenate Dehydrogenase (EC 1.3.1.12), encoded by tfo:BFO_1679.
- H+ + Prephenate → H2O + CO2 + Phenylpyruvate in the cytosol. Prephenate Dehydratase (EC 4.2.1.51, 4.2.1.91), encoded by tfo:BFO_1682.
- Oxaloacetate + Pretyrosine ⇌ L-Aspartate + Prephenate in the cytosol. L-arogenate:2-oxoglutarate aminotransferase (EC 2.6.1.57, 2.6.1.78), encoded by mdv:C5Q96_00430.
- H2O + Phosphoenolpyruvate + D-Erythrose4-phosphate → DAHP + Phosphate in the cytosol. Phosphoenolpyruvate:D-Erythrose-4-Phosphate C-(1-Carboxyvinyl)Transferase (Phosphate Hydrolysing, 2-Carboxy-2-Oxoethyl-Forming) (EC 2.5.1.54, 4.1.2.15), no gene assigned.
- DAHP → Phosphate + 5-Dehydroquinate in the cytosol. 3-Dehydroquinate-Synthase-Rxn.D (EC 4.2.3.4), encoded by tfo:BFO_0757.

Genes: tfo:BFO_1679, tfo:BFO_1461, msu:MS0133, ptp:RCA23_c30470, tfo:BFO_2948, daa:AKL17_1428, tfo:BFO_0802, tfo:BFO_0934, een:BBD30_05545, tfo:BFO_0129, tfo:BFO_0757, tfo:BFO_1682, tfo:BFO_1680, tfo:BFO_1759, mdv:C5Q96_00430, tfo:BFO_2024

Subsystem: Phenylalanine, tyrosine and tryptophan biosynthesis